One subsystem of Model Exported from COBRA Toolbox (medeirosfilho1/Integration-paeruginosa), a genome-scale metabolic model of Pseudomonas aeruginosa PAO1: 67 reactions and 19 genes.
The model file names no subsystems; reactions are grouped by the subsystem or pathway that their identifiers have in BiGG, VMH, KEGG or MetaCyc, so a group may be only a fragment of its pathway.

reaction | equation | compartment | EC | gene rule | PMID
Adenylate kinase | AMP C10H12N5O7P + ATP C10H12N5O13P3 → 2 ADP C10H12N5O10P2 | cytoplasm | 2.7.4.3 | adk | -
Adenylate kinase | 2 ADP C10H12N5O10P2 → AMP C10H12N5O7P + ATP C10H12N5O13P3 | cytoplasm | 2.7.4.3 | adk | -
Adentylate kinase (GTP) | AMP C10H12N5O7P + GTP C10H12N5O14P3 → ADP C10H12N5O10P2 + GDP C10H12N5O11P2 | cytoplasm | 2.7.4.10, 2.7.4.4 | adk | -
Adentylate kinase (GTP) | ADP C10H12N5O10P2 + GDP C10H12N5O11P2 → AMP C10H12N5O7P + GTP C10H12N5O14P3 | cytoplasm | 2.7.4.10, 2.7.4.4 | adk | -
AMP nucleosidase | AMP C10H12N5O7P + H2O → Adenine + Alpha-D-Ribose 5-phosphate | cytoplasm | 3.2.2.4 | amn | -
Adenine deaminase | Adenine + H+ + H2O → Hypoxanthine + Ammonium | cytoplasm | 3.5.4.2 | PA0148 | -
Hypoxanthine phosphoribosyltransferase (Hypoxanthine) | Hypoxanthine + 5-Phospho-alpha-D-ribose 1-diphosphate → IMP C10H11N4O8P + Diphosphate | cytoplasm | 2.4.2.8 | PA4645 | -
5'-nucleotidase (IMP) | H2O + IMP C10H11N4O8P → Inosine + Phosphate | cytoplasm | 3.1.3.5, 3.1.3.99 | surE | -
Adenine phosphoribosyltransferase | Adenine + 5-Phospho-alpha-D-ribose 1-diphosphate → AMP C10H12N5O7P + Diphosphate | cytoplasm | 2.4.2.7, 2.4.2.8 | apt | -
Cytosine deaminase | Cytosine + H+ + H2O → Ammonium + Uracil | cytoplasm | 3.5.4.1 | codA | -
Guanylate kinase (GMP:ATP) | ADP C10H12N5O10P2 + GDP C10H12N5O11P2 → ATP C10H12N5O13P3 + GMP C10H12N5O8P | cytoplasm | 2.7.4.8 | gmk | -
Guanylate kinase (GMP:ATP) | ATP C10H12N5O13P3 + GMP C10H12N5O8P → ADP C10H12N5O10P2 + GDP C10H12N5O11P2 | cytoplasm | 2.7.4.8 | gmk | -
5'-nucleotidase (GMP) | GMP C10H12N5O8P + H2O → Guanosine + Phosphate | cytoplasm | 3.1.3.5 | surE | -
Guanine phosphoribosyltransferase | Guanine + 5-Phospho-alpha-D-ribose 1-diphosphate → GMP C10H12N5O8P + Diphosphate | cytoplasm | 2.4.2.22, 2.4.2.7, 2.4.2.8 | PA4645 | -
Nucleoside-diphosphate kinase (ATP:GDP) | ATP C10H12N5O13P3 + GDP C10H12N5O11P2 → ADP C10H12N5O10P2 + GTP C10H12N5O14P3 | cytoplasm | 2.7.4.6 | ndk | -
Nucleoside-diphosphate kinase (ATP:GDP) | ADP C10H12N5O10P2 + GTP C10H12N5O14P3 → ATP C10H12N5O13P3 + GDP C10H12N5O11P2 | cytoplasm | 2.7.4.6 | ndk | -
5'-nucleotidase (XMP) | H2O + Xanthosine 5'-phosphate → Phosphate + Xanthosine | cytoplasm | 3.1.3.5 | surE | -
5'-nucleotidase (AMP) | AMP C10H12N5O7P + H2O → Adenosine + Phosphate | cytoplasm | 3.1.3.5 | surE | -
Adenosine deaminase | Adenosine + H+ + H2O → Inosine + Ammonium | cytoplasm | 3.5.4.4 | PA0148 | -
Adenosine kinase | Adenosine + ATP C10H12N5O13P3 → ADP C10H12N5O10P2 + AMP C10H12N5O7P + H+ | cytoplasm | 2.7.1.20, 2.7.1.74 | rbsK | -
Ribonucleoside-diphosphate reductase (ADP) | ADP C10H12N5O10P2 + Reduced thioredoxin → DADP C10H12N5O9P2 + H2O + Oxidized thioredoxin | cytoplasm | 1.17.4.1 | nrdB and nrdA | -
Deoxyadenylate kinase | ADP C10H12N5O10P2 + DADP C10H12N5O9P2 → ATP C10H12N5O13P3 + DAMP C10H12N5O6P | cytoplasm | 2.7.4.11, 2.7.4.13, 2.7.4.3 | adk | -
Deoxyadenylate kinase | ATP C10H12N5O13P3 + DAMP C10H12N5O6P → ADP C10H12N5O10P2 + DADP C10H12N5O9P2 | cytoplasm | 2.7.4.11, 2.7.4.13, 2.7.4.3 | adk | -
Nucleoside-diphosphate kinase (ATP:dADP) | ATP C10H12N5O13P3 + DADP C10H12N5O9P2 → ADP C10H12N5O10P2 + DATP C10H12N5O12P3 | cytoplasm | 2.7.4.6 | ndk | -
Nucleoside-diphosphate kinase (ATP:dADP) | ADP C10H12N5O10P2 + DATP C10H12N5O12P3 → ATP C10H12N5O13P3 + DADP C10H12N5O9P2 | cytoplasm | 2.7.4.6 | ndk | -
5'-nucleotidase (dAMP) | DAMP C10H12N5O6P + H2O → dad__2 + Phosphate | cytoplasm | 3.1.3.5, 3.1.3.89 | surE | -
Deoxyadenosine deaminase | dad__2 + H+ + H2O → Deoxyinosine + Ammonium | cytoplasm | 3.5.4.4 | PA0148 | -
Ribonucleoside-diphosphate reductase (GDP) | GDP C10H12N5O11P2 + Reduced thioredoxin → DGDP C10H12N5O10P2 + H2O + Oxidized thioredoxin | cytoplasm | 1.17.4.1 | nrdB and nrdA | -
Deoxyguanylate kinase (dGMP:ATP) | ADP C10H12N5O10P2 + DGDP C10H12N5O10P2 → ATP C10H12N5O13P3 + DGMP C10H12N5O7P | cytoplasm | 2.7.4.12, 2.7.4.13, 2.7.4.8 | gmk | -
Deoxyguanylate kinase (dGMP:ATP) | ATP C10H12N5O13P3 + DGMP C10H12N5O7P → ADP C10H12N5O10P2 + DGDP C10H12N5O10P2 | cytoplasm | 2.7.4.12, 2.7.4.13, 2.7.4.8 | gmk | -
Nucleoside-diphosphate kinase (ATP:dGDP) | ATP C10H12N5O13P3 + DGDP C10H12N5O10P2 → ADP C10H12N5O10P2 + DGTP C10H12N5O13P3 | cytoplasm | 2.7.4.6 | ndk | -
Nucleoside-diphosphate kinase (ATP:dGDP) | ADP C10H12N5O10P2 + DGTP C10H12N5O13P3 → ATP C10H12N5O13P3 + DGDP C10H12N5O10P2 | cytoplasm | 2.7.4.6 | ndk | -
5'-nucleotidase (dGMP) | DGMP C10H12N5O7P + H2O → Deoxyguanosine + Phosphate | cytoplasm | 3.1.3.5, 3.1.3.89 | surE | -
Ribonucleoside triphosphate reductase  ATP | ATP C10H12N5O13P3 + Reduced thioredoxin → DATP C10H12N5O12P3 + H2O + Oxidized thioredoxin | cytoplasm | 1.17.4.2 | nrdD | -
Ribonucleoside triphosphate reductase  GTP | GTP C10H12N5O14P3 + Reduced thioredoxin → DGTP C10H12N5O13P3 + H2O + Oxidized thioredoxin | cytoplasm | 1.17.4.2 | nrdD | -
Adentylate kinase (ITP) | AMP C10H12N5O7P + ITP C10H11N4O14P3 → ADP C10H12N5O10P2 + IDP C10H11N4O11P2 | cytoplasm | - | adk | -
Adentylate kinase (ITP) | ADP C10H12N5O10P2 + IDP C10H11N4O11P2 → AMP C10H12N5O7P + ITP C10H11N4O14P3 | cytoplasm | - | adk | -
Cytidylate kinase (CMP) | ATP C10H12N5O13P3 + CMP C9H12N3O8P → ADP C10H12N5O10P2 + CDP C9H12N3O11P2 | cytoplasm | 2.7.4.14, 2.7.4.25 | cmk | -
Cytidylate kinase (CMP) | ADP C10H12N5O10P2 + CDP C9H12N3O11P2 → ATP C10H12N5O13P3 + CMP C9H12N3O8P | cytoplasm | 2.7.4.14, 2.7.4.25 | cmk | -
5'-nucleotidase (CMP) | CMP C9H12N3O8P + H2O → Cytidine + Phosphate | cytoplasm | 3.1.3.5, 3.1.3.91 | surE | -
Nucleoside-diphosphate kinase (ATP:CDP) | ATP C10H12N5O13P3 + CDP C9H12N3O11P2 → ADP C10H12N5O10P2 + CTP C9H12N3O14P3 | cytoplasm | 2.7.4.6 | ndk | -
Nucleoside-diphosphate kinase (ATP:CDP) | ADP C10H12N5O10P2 + CTP C9H12N3O14P3 → ATP C10H12N5O13P3 + CDP C9H12N3O11P2 | cytoplasm | 2.7.4.6 | ndk | -
Ribonucleoside-diphosphate reductase (CDP) | CDP C9H12N3O11P2 + Reduced thioredoxin → DCDP C9H12N3O10P2 + H2O + Oxidized thioredoxin | cytoplasm | 1.17.4.1 | nrdB and nrdA | -
Cytidylate kinase (dCMP) | ADP C10H12N5O10P2 + DCDP C9H12N3O10P2 → ATP C10H12N5O13P3 + DCMP C9H12N3O7P | cytoplasm | 2.7.4.13, 2.7.4.14, 2.7.4.25 | cmk | -
Cytidylate kinase (dCMP) | ATP C10H12N5O13P3 + DCMP C9H12N3O7P → ADP C10H12N5O10P2 + DCDP C9H12N3O10P2 | cytoplasm | 2.7.4.13, 2.7.4.14, 2.7.4.25 | cmk | -
Nucleoside-diphosphate kinase (ATP:dCDP) | ATP C10H12N5O13P3 + DCDP C9H12N3O10P2 → ADP C10H12N5O10P2 + DCTP C9H12N3O13P3 | cytoplasm | 2.7.4.6 | ndk | -
DCTP deaminase | DCTP C9H12N3O13P3 + H+ + H2O → DUTP C9H11N2O14P3 + Ammonium | cytoplasm | 3.5.4.13 | PA3480 | -
DUTP diphosphatase | DUTP C9H11N2O14P3 + H2O → DUMP C9H11N2O8P + H+ + Diphosphate | cytoplasm | 3.6.1.-, 3.6.1.23, 3.6.1.9 | dut | -
5'-nucleotidase (dUMP) | DUMP C9H11N2O8P + H2O → Deoxyuridine + Phosphate | cytoplasm | 3.1.3.5, 3.1.3.89 | surE | -
Thymidylate synthase | DUMP C9H11N2O8P + 5,10-Methylenetetrahydrofolate → 7,8-Dihydrofolate + DTMP C10H13N2O8P | cytoplasm | 2.1.1.45 | thyA | -
DTMP kinase | ATP C10H12N5O13P3 + DTMP C10H13N2O8P → ADP C10H12N5O10P2 + DTDP C10H13N2O11P2 | cytoplasm | 2.7.4.12, 2.7.4.13, 2.7.4.9 | tmk | -
DTMP kinase | ADP C10H12N5O10P2 + DTDP C10H13N2O11P2 → ATP C10H12N5O13P3 + DTMP C10H13N2O8P | cytoplasm | 2.7.4.12, 2.7.4.13, 2.7.4.9 | tmk | -
5'-nucleotidase (dTMP) | DTMP C10H13N2O8P + H2O → Phosphate + Thymidine C10H14N2O5 | cytoplasm | 3.1.3.35, 3.1.3.5, 3.1.3.89 | surE | -
Nucleoside-diphosphate kinase (ATP:dTDP) | ATP C10H12N5O13P3 + DTDP C10H13N2O11P2 → ADP C10H12N5O10P2 + DTTP C10H13N2O14P3 | cytoplasm | 2.7.4.6 | ndk | -
Nucleoside-diphosphate kinase (ATP:dTDP) | ADP C10H12N5O10P2 + DTTP C10H13N2O14P3 → ATP C10H12N5O13P3 + DTDP C10H13N2O11P2 | cytoplasm | 2.7.4.6 | ndk | -
Nucleoside-diphosphate kinase (ATP:dUDP) | ADP C10H12N5O10P2 + DUTP C9H11N2O14P3 → ATP C10H12N5O13P3 + DUDP C9H11N2O11P2 | cytoplasm | 2.7.4.6 | ndk | -
Nucleoside-diphosphate kinase (ATP:dUDP) | ATP C10H12N5O13P3 + DUDP C9H11N2O11P2 → ADP C10H12N5O10P2 + DUTP C9H11N2O14P3 | cytoplasm | 2.7.4.6 | ndk | -
Nucleoside-diphosphate kinase (ATP:dCDP) | ADP C10H12N5O10P2 + DCTP C9H12N3O13P3 → ATP C10H12N5O13P3 + DCDP C9H12N3O10P2 | cytoplasm | 2.7.4.6 | ndk | -
5'-nucleotidase (dCMP) | DCMP C9H12N3O7P + H2O → Deoxycytidine + Phosphate | cytoplasm | 3.1.3.5, 3.1.3.89 | surE | -
Ribonucleoside triphosphate reductase  CTP | CTP C9H12N3O14P3 + Reduced thioredoxin → DCTP C9H12N3O13P3 + H2O + Oxidized thioredoxin | cytoplasm | 1.17.4.2 | nrdD | -
Nucleoside-diphosphate kinase (ATP:UDP) | ATP C10H12N5O13P3 + UDP C9H11N2O12P2 → ADP C10H12N5O10P2 + UTP C9H11N2O15P3 | cytoplasm | 2.7.4.6 | ndk | -
Nucleoside-diphosphate kinase (ATP:UDP) | ADP C10H12N5O10P2 + UTP C9H11N2O15P3 → ATP C10H12N5O13P3 + UDP C9H11N2O12P2 | cytoplasm | 2.7.4.6 | ndk | -
Ribonucleoside-diphosphate reductase (UDP) | Reduced thioredoxin + UDP C9H11N2O12P2 → DUDP C9H11N2O11P2 + H2O + Oxidized thioredoxin | cytoplasm | 1.17.4.1 | nrdB and nrdA | -
UMP kinase | ADP C10H12N5O10P2 + UDP C9H11N2O12P2 → ATP C10H12N5O13P3 + UMP C9H11N2O9P | cytoplasm | 2.7.4.14, 2.7.4.22, 2.7.4.4 | pyrH | -
5'-nucleotidase (UMP) | H2O + UMP C9H11N2O9P → Phosphate + Uridine | cytoplasm | 3.1.3.5 | surE | -
UMP kinase | ATP C10H12N5O13P3 + UMP C9H11N2O9P → ADP C10H12N5O10P2 + UDP C9H11N2O12P2 | cytoplasm | 2.7.4.14, 2.7.4.22, 2.7.4.4 | pyrH | -
Ribonucleoside triphosphate reductase  UTP | Reduced thioredoxin + UTP C9H11N2O15P3 → DUTP C9H11N2O14P3 + H2O + Oxidized thioredoxin | cytoplasm | 1.17.4.2 | nrdD | -

Genes: PA0148, adk, rbsK, apt, amn, codA, cmk, PA3480, gmk, tmk, dut, PA4645, ndk, surE, nrdB, nrdA, nrdD, thyA, pyrH

Subsystem: Nucleotide Salvage Pathway